A KEGG organism pathway
Organism: Corynebacterium glutamicum MB001 (Prokaryotes > Bacteria > Actinomycetota > Corynebacterium)
Projected from a reference pathway through KEGG orthologs, so not all of it need apply to this organism.

## Reaction sequence 1
1. D-Fructose 6-phosphate => D-Glucosamine 6-phosphate. L-Glutamine + D-Fructose 6-phosphate <=> L-Glutamate + D-Glucosamine 6-phosphate (R00768, EC 2.6.1.16). Catalysed by glutamine---fructose-6-phosphate transaminase (isomerizing): glmS (cgp_2492).
2. D-Glucosamine 6-phosphate <=> alpha-D-Glucosamine 1-phosphate. alpha-D-Glucosamine 1-phosphate <=> D-Glucosamine 6-phosphate (R02060, EC 5.4.2.10). Catalysed by phosphoglucosamine mutase: mrsA (cgp_0675).
3. alpha-D-Glucosamine 1-phosphate => N-Acetyl-alpha-D-glucosamine 1-phosphate. Acetyl-CoA + alpha-D-Glucosamine 1-phosphate <=> CoA + N-Acetyl-alpha-D-glucosamine 1-phosphate (R05332, EC 2.3.1.157). Catalysed by bifunctional UDP-N-acetylglucosamine pyrophosphorylase / glucosamine-1-phosphate N-acetyltransferase: glmU (cgp_1076).
4. N-Acetyl-alpha-D-glucosamine 1-phosphate => UDP-N-acetyl-alpha-D-glucosamine. UTP + N-Acetyl-alpha-D-glucosamine 1-phosphate <=> Diphosphate + UDP-N-acetyl-alpha-D-glucosamine (R00416, EC 2.7.7.23). Catalysed by bifunctional UDP-N-acetylglucosamine pyrophosphorylase / glucosamine-1-phosphate N-acetyltransferase: glmU.
5. UDP-N-acetyl-alpha-D-glucosamine => UDP-N-acetyl-3-(1-carboxyvinyl)-D-glucosamine. Phosphoenolpyruvate + UDP-N-acetyl-alpha-D-glucosamine <=> UDP-N-acetyl-3-(1-carboxyvinyl)-D-glucosamine + Orthophosphate (R00660, EC 2.5.1.7). Catalysed by UDP-N-acetylglucosamine 1-carboxyvinyltransferase: murA (cgp_0422), murA2 (cgp_2829).
6. UDP-N-acetyl-3-(1-carboxyvinyl)-D-glucosamine => UDP-N-acetylmuramate. UDP-N-acetylmuramate + NAD+ <=> UDP-N-acetyl-3-(1-carboxyvinyl)-D-glucosamine + NADH + H+ (R03191, EC 1.3.1.98). Catalysed by UDP-N-acetylmuramate dehydrogenase: murB (cgp_0423), murB2 (cgp_0476). Alternatively: UDP-N-acetylmuramate + NADP+ <=> UDP-N-acetyl-3-(1-carboxyvinyl)-D-glucosamine + NADPH + H+ (R03192, EC 1.3.1.98). Catalysed by UDP-N-acetylmuramate dehydrogenase: murB, murB2.

## Reaction sequence 2
1. alpha-D-Glucose => alpha-D-Glucose 6-phosphate. ATP + alpha-D-Glucose <=> ADP + alpha-D-Glucose 6-phosphate (R01786, EC 2.7.1.2). Catalysed by glucokinase: glk (cgp_2399), cgp_2932. Alternatively: Polyphosphate + alpha-D-Glucose <=> Polyphosphate + alpha-D-Glucose 6-phosphate (R02189, EC 2.7.1.63). Catalysed by polyphosphate glucokinase: ppgK (cgp_2091).
2. alpha-D-Glucose 6-phosphate <=> D-Glucose 1-phosphate. D-Glucose 1-phosphate <=> alpha-D-Glucose 6-phosphate (R00959, EC 5.4.2.2). Catalysed by phosphoglucomutase: pgm (cgp_2800).
3. D-Glucose 1-phosphate <=> UDP-glucose. UTP + D-Glucose 1-phosphate <=> Diphosphate + UDP-glucose (R00289, EC 2.7.7.9). Catalysed by UTP--glucose-1-phosphate uridylyltransferase: cgp_0442, galU1 (cgp_1004).

## Reaction sequence 3
1. D-Fructose 6-phosphate <=> D-Mannose 6-phosphate. D-Mannose 6-phosphate <=> D-Fructose 6-phosphate (R00772, EC 5.3.1.8). Catalysed by mannose-6-phosphate isomerase: manA (cgp_0856).
2. D-Mannose 6-phosphate <=> D-Mannose 1-phosphate (R01818, EC 5.4.2.8). Catalysed by phosphomannomutase: pmmB (cgp_0788), pmmA (cgp_0854).
3. D-Mannose 1-phosphate <=> GDP-mannose. GTP + D-Mannose 1-phosphate <=> Diphosphate + GDP-mannose (R00885, EC 2.7.7.13). Catalysed by mannose-1-phosphate guanylyltransferase: cgp_0849.

## Reaction sequence 4
1. UDP-glucose <=> UDP-alpha-D-galactose (R00291, EC 5.1.3.2). Catalysed by UDP-glucose 4-epimerase: rmlB2 (cgp_0391), galE (cgp_2104).
2. UDP-alpha-D-galactose <=> UDP-alpha-D-galactofuranose (R00505, EC 5.4.99.9). Catalysed by UDP-galactopyranose mutase: glf (cgp_3196).

## Further reactions
  UDP-glucose => UDP-glucuronate. UDP-glucose + H2O + 2 NAD+ <=> UDP-glucuronate + 2 NADH + 2 H+ (R00286, EC 1.1.1.22). Catalysed by UDPglucose 6-dehydrogenase: udgA1 (cgp_0435), udgA2 (cgp_3154).
  alpha-D-Galactose => alpha-D-Galactose 1-phosphate. ATP + alpha-D-Galactose <=> ADP + alpha-D-Galactose 1-phosphate (R01092, EC 2.7.1.6). Catalysed by galactokinase: galK (cgp_2452).
  D-Glucosamine 6-phosphate => D-Fructose 6-phosphate. D-Glucosamine 6-phosphate + H2O <=> D-Fructose 6-phosphate + Ammonia (R00765, EC 3.5.99.6). Catalysed by glucosamine-6-phosphate deaminase: nagB (cgp_2928).
  N-Acetyl-D-mannosamine 6-phosphate <=> N-Acetyl-D-glucosamine 6-phosphate. N-Acetyl-D-glucosamine 6-phosphate <=> N-Acetyl-D-mannosamine 6-phosphate (R02087, EC 5.1.3.9). Catalysed by N-acylglucosamine-6-phosphate 2-epimerase: nanE (cgp_2933).
  N-Acetyl-D-glucosamine 6-phosphate => D-Glucosamine 6-phosphate. N-Acetyl-D-glucosamine 6-phosphate + H2O <=> D-Glucosamine 6-phosphate + Acetate (R02059, EC 3.5.1.25). Catalysed by N-acetylglucosamine-6-phosphate deacetylase: nagA1 (cgp_2929).
  Chitobiose => N-Acetyl-D-glucosamine. Chitobiose + H2O <=> 2 N-Acetyl-D-glucosamine (R00022, EC 3.2.1.52). Catalysed by beta-N-acetylhexosaminidase: nagA2 (cgp_3158).
  alpha-D-Glucose 6-phosphate <=> beta-D-Fructose 6-phosphate (R02740, EC 5.3.1.9). Catalysed by glucose-6-phosphate isomerase: pgi (cgp_0973).
  alpha-D-Glucose 6-phosphate <=> D-Fructose 6-phosphate (R13199, EC 5.3.1.9). Catalysed by glucose-6-phosphate isomerase: pgi.
  D-Glucose 1-phosphate <=> ADP-glucose. ATP + D-Glucose 1-phosphate <=> Diphosphate + ADP-glucose (R00948, EC 2.7.7.27). Catalysed by glucose-1-phosphate adenylyltransferase: glgC (cgp_1269).
  D-Glucose 1-phosphate => dTDP-glucose. dTTP + D-Glucose 1-phosphate <=> Diphosphate + dTDP-glucose (R02328, EC 2.7.7.24). Catalysed by glucose-1-phosphate thymidylyltransferase: rmlA1 (cgp_0401).
  UDP-L-arabinose <=> UDP-L-arabinofuranose (R09009, EC 5.4.99.9). Catalysed by UDP-galactopyranose mutase: glf.

The pathway described above: Amino sugar and nucleotide sugar metabolism - Corynebacterium glutamicum MB001
KEGG pathway cgm00520
Class: Metabolism > Glycan biosynthesis and metabolism

## Modules complete in this genome
  UDP-Glc biosynthesis, Glc => UDP-Glc (M00549)
  UDP-GlcNAc biosynthesis, prokaryotes, Fru-6P => UDP-GlcNAc (M00909)
  UDP-MurNAc biosynthesis, Fru-6P => UDP-MurNAc (M00995)
  UDP-Galf biosynthesis, UDP-Glc => UDP-Galf (M01004)
  GDP-Man biosynthesis, Fru-6P => GDP-Man (M01000)
